GCA_014931415.1 (dienerlab/2026_strain_course): CMP-3-deoxy-D-manno-octulosonate biosynthesis
Organism: an organism or community that the file does not name
4 reactions and 4 genes.

1. D-arabinose-5-phosphate aldose-ketose-isomerase (rxn01117_c0), EC 5.3.1.13
   D-Arabinose5-phosphate <-> D-Ribulose5-phosphate  (cytosol)
   Genes: CP063121_1_1636
   KEGG R01530; MetaNetX MNXR95132

2. phosphoenolpyruvate:D-arabinose-5-phosphate C-(1-carboxyvinyl)transferase (phosphate-hydrolysing, 2-carboxy-2-oxoethyl-forming) (rxn02331_c0), EC 2.5.1.55
   H2O + Phosphoenolpyruvate + D-Arabinose5-phosphate -> Phosphate + 3-Deoxy-D-manno-octulosonate8-phosphate  (cytosol)
   Genes: CP063121_1_1624
   MetaNetX MNXR100934

3. 3-Deoxy-D-manno-octulosonate-8-phosphate 8-phosphohydrolase (rxn02404_c0), EC 3.1.3.45
   H2O + 3-Deoxy-D-manno-octulosonate8-phosphate -> Phosphate + KDO  (cytosol)
   Genes: CP063121_1_1637
   MetaNetX MNXR108110

4. CTP:3-deoxy-D-manno-octulosonate cytidylyltransferase (rxn02405_c0), EC 2.7.7.38
   CTP + KDO -> PPi + H+ + CMP-KDO  (cytosol)
   Genes: CP063121_1_1192
   KEGG R03351; MetaNetX MNXR108111

Genes: CP063121_1_1636, CP063121_1_1624, CP063121_1_1637, CP063121_1_1192